One subsystem of EMBL GEMs Vibrio cholerae O1 biovar El Tor str N16961, a genome-scale metabolic model of Vibrio cholerae O1 biovar El Tor str N16961: 12 reactions and 16 genes.
The model file names no subsystems; reactions are grouped by the subsystem or pathway that their identifiers have in BiGG, VMH, KEGG or MetaCyc, so a group may be only a fragment of its pathway.

reaction | equation | compartment | EC | gene rule | PMID
Alanine glyoxylate aminotransferase  irreversible | L-Alanine + Glyoxylate <=> Glycine + Pyruvate | cytosol | 2.6.1.44 | NP_232993.1 | -
Glycine hydroxymethyltransferase, reversible | L-Serine + 5,6,7,8-Tetrahydrofolate <=> Glycine + H2O + 5,10-Methylenetetrahydrofolate | cytosol | 2.1.2.1 | NP_230588.2 or NP_232675.1 | -
Glycine C-acetyltransferase | Acetyl-CoA + Glycine <=> L-2-Amino-3-oxobutanoate + Coenzyme A | cytosol | 2.3.1.37 | NP_232914.1 or NP_233272.1 | -
D-serine dehydrogenase | Nicotinamide adenine dinucleotide phosphate + D-Serine <=> 2-Aminomalonate semialdehyde + H+ + Nicotinamide adenine dinucleotide phosphate - reduced | cytosol | - | - | -
L-serine dehydrogenase | Nicotinamide adenine dinucleotide phosphate + L-Serine <=> 2-Aminomalonate semialdehyde + H+ + Nicotinamide adenine dinucleotide phosphate - reduced | cytosol | 1.1.1.276 | NP_233439.1 | -
Glycerate kinase | ATP + (R)-Glycerate => D-Glycerate 2-phosphate + ADP + H+ | cytosol | 2.7.1.31 | NP_233288.1 | -
Phosphoglycerate dehydrogenase | 3-Phospho-D-glycerate + Nicotinamide adenine dinucleotide => 3-Phosphohydroxypyruvate + H+ + Nicotinamide adenine dinucleotide - reduced | cytosol | 1.1.1.95 | NP_232110.1 or NP_233019.1 | -
Phosphoserine transaminase | 3-Phosphohydroxypyruvate + L-Glutamate => 2-Oxoglutarate + O-Phospho-L-serine | cytosol | 2.6.1.52 | NP_230804.1 | -
Phosphoserine phosphatase (L-serine) | H2O + O-Phospho-L-serine => Phosphate + L-Serine | cytosol | 3.1.3.3 | NP_231975.1 | -
L-serine deaminase | L-Serine => Ammonium + Pyruvate | cytosol | 4.3.1.19 | NP_229686.1 or NP_230945.1 or NP_232561.1 | -
D-serine deaminase | D-Serine => Ammonium + Pyruvate | cytosol | 4.3.1.18 | NP_233261.1 | -
L-threonine dehydrogenase | Nicotinamide adenine dinucleotide + L-Threonine => L-2-Amino-3-oxobutanoate + H+ + Nicotinamide adenine dinucleotide - reduced | cytosol | 1.1.1.103 | NP_233271.1 | -

Genes: NP_232993.1, NP_230588.2, NP_232675.1, NP_232914.1, NP_233272.1, NP_233288.1, NP_233439.1, NP_232110.1, NP_233019.1, NP_230804.1, NP_231975.1, NP_233261.1, NP_229686.1, NP_230945.1, NP_232561.1, NP_233271.1

Subsystem: Glycine and Serine Metabolism